A KEGG organism pathway
Organism: Acinetobacter baumannii D1279779 (Prokaryotes > Bacteria > other Gammaproteobacteria > Acinetobacter)
Projected from a reference pathway through KEGG orthologs, so not all of it need apply to this organism.

[Reactions]
- 2-Fluorobenzoate => 2-Fluorocyclohexadiene-cis,cis-1,2-diol-1-carboxylate. 2-Fluorobenzoate + NADH + H+ + Oxygen <=> 2-Fluorocyclohexadiene-cis,cis-1,2-diol-1-carboxylate + NAD+ (R08100, EC 1.14.12.10). Catalysed by benzoate/toluate 1,2-dioxygenase subunit alpha: benA (ABD1_12240); benzoate/toluate 1,2-dioxygenase subunit beta: benB (ABD1_12230); benzoate/toluate 1,2-dioxygenase reductase component: benC (ABD1_12220).
- 2-Fluorobenzoate => 6-Fluorocyclohexadiene-cis,cis-1,2-diol-1-carboxylate. 2-Fluorobenzoate + NADH + H+ + Oxygen <=> 6-Fluorocyclohexadiene-cis,cis-1,2-diol-1-carboxylate + NAD+ (R08101, EC 1.14.12.10). Catalysed by benzoate/toluate 1,2-dioxygenase subunit alpha: benA; benzoate/toluate 1,2-dioxygenase subunit beta: benB; benzoate/toluate 1,2-dioxygenase reductase component: benC.
- 3-Fluorocatechol => 2-Fluoro-cis,cis-muconate. 3-Fluorocatechol + Oxygen <=> 2-Fluoro-cis,cis-muconate (R08114, EC 1.13.11.1). Catalysed by catechol 1,2-dioxygenase: catA (ABD1_18690).
- 5-Fluoromuconolactone => 2-Maleylacetate. 5-Fluoromuconolactone + H2O <=> 2-Maleylacetate + Hydrofluoric acid (R08120, EC 3.1.1.45). Catalysed by carboxymethylenebutenolidase: ABD1_17330.
- 4-Fluorocatechol => 3-Fluoro-cis,cis-muconate. 4-Fluorocatechol + Oxygen <=> 3-Fluoro-cis,cis-muconate (R08115, EC 1.13.11.1). Catalysed by catechol 1,2-dioxygenase: catA.
- 3-Fluoro-cis,cis-muconate <=> 4-Fluoromuconolactone (R08116, EC 5.5.1.1). Catalysed by muconate cycloisomerase: catB (ABD1_18670).
- 4-Fluoromuconolactone => 2-Maleylacetate. 4-Fluoromuconolactone + H2O <=> 2-Maleylacetate + Hydrofluoric acid (R08121, EC 3.1.1.45). Catalysed by carboxymethylenebutenolidase: ABD1_17330.
- 3-Fluorobenzoate => 3-Fluorocyclohexadiene-cis,cis-1,2-diol-1-carboxylate. 3-Fluorobenzoate + NADH + Oxygen + H+ <=> 3-Fluorocyclohexadiene-cis,cis-1,2-diol-1-carboxylate + NAD+ (R08108, EC 1.14.12.10). Catalysed by benzoate/toluate 1,2-dioxygenase subunit alpha: benA; benzoate/toluate 1,2-dioxygenase subunit beta: benB; benzoate/toluate 1,2-dioxygenase reductase component: benC.
- 3-Fluorocyclohexadiene-cis,cis-1,2-diol-1-carboxylate => 3-Fluorocatechol. 3-Fluorocyclohexadiene-cis,cis-1,2-diol-1-carboxylate + NAD+ <=> 3-Fluorocatechol + NADH + CO2 + H+ (R08111, EC 1.3.1.25). Catalysed by dihydroxycyclohexadiene carboxylate dehydrogenase: benD (ABD1_12210).
- 3-Fluorobenzoate => 5-Fluorocyclohexadiene-cis,cis-1,2-diol-1-carboxylate. 3-Fluorobenzoate + NADH + H+ + Oxygen <=> 5-Fluorocyclohexadiene-cis,cis-1,2-diol-1-carboxylate + NAD+ (R08109, EC 1.14.12.10). Catalysed by benzoate/toluate 1,2-dioxygenase subunit alpha: benA; benzoate/toluate 1,2-dioxygenase subunit beta: benB; benzoate/toluate 1,2-dioxygenase reductase component: benC.
- 5-Fluorocyclohexadiene-cis,cis-1,2-diol-1-carboxylate => 4-Fluorocatechol. 5-Fluorocyclohexadiene-cis,cis-1,2-diol-1-carboxylate + NAD+ <=> 4-Fluorocatechol + NADH + CO2 + H+ (R08112, EC 1.3.1.25). Catalysed by dihydroxycyclohexadiene carboxylate dehydrogenase: benD.
- 4-Fluorobenzoate => 4-Fluorocyclohexadiene-cis,cis-1,2-diol-1-carboxylate. 4-Fluorobenzoate + NADH + H+ + Oxygen <=> 4-Fluorocyclohexadiene-cis,cis-1,2-diol-1-carboxylate + NAD+ (R08110, EC 1.14.12.10). Catalysed by benzoate/toluate 1,2-dioxygenase subunit alpha: benA; benzoate/toluate 1,2-dioxygenase subunit beta: benB; benzoate/toluate 1,2-dioxygenase reductase component: benC.
- 4-Fluorocyclohexadiene-cis,cis-1,2-diol-1-carboxylate => 4-Fluorocatechol. 4-Fluorocyclohexadiene-cis,cis-1,2-diol-1-carboxylate + NAD+ <=> 4-Fluorocatechol + NADH + CO2 + H+ (R08113, EC 1.3.1.25). Catalysed by dihydroxycyclohexadiene carboxylate dehydrogenase: benD.

The pathway described above: Fluorobenzoate degradation - Acinetobacter baumannii D1279779
KEGG pathway abad00364
Class: Metabolism > Xenobiotics biodegradation and metabolism
